Cofactor and Prosthetic Group Biosynthesis in an organism or community that the file does not name (part 2 of 2)
Subsystem of iECDH1ME8569_1439 (pascalaldo/bigg_models_data), a genome-scale metabolic model of an organism or community that the file does not name. It holds 228 reactions and 193 genes.

- Uroporphyrinogen III + 4 H+ -> Coproporphyrinogen III + 4 CO2 in the cytosol. uroporphyrinogen decarboxylase (uroporphyrinogen III) (EC 4.1.1.37), encoded by ECDH1ME8569_3857.
- Coproporphyrinogen III + O2 + 2 H+ -> 2 CO2 + Protoporphyrinogen IX + 2 H2O in the cytosol. coproporphyrinogen oxidase (O2 required) (EC 1.3.3.3), encoded by ECDH1ME8569_2370.
- 1.5 O2 + Protoporphyrinogen IX -> Protoporphyrin + 3 H2O in the cytosol. protoporphyrinogen oxidase (aerobic) (EC 1.3.3.4), encoded by ECDH1ME8569_3727.
- 3 Fumarate + Protoporphyrinogen IX -> 3 Succinate + Protoporphyrin in the cytosol. protoporphyrinogen oxidase (anaerobic) (EC 1.3.3.4), encoded by ECDH1ME8569_3727.
- Coproporphyrinogen III + 2 S-Adenosyl-L-methionine -> 2 5'-Deoxyadenosine + 2 CO2 + Protoporphyrinogen IX + 2 L-Methionine in the cytosol. Oxygen Independent coproporphyrinogen-III oxidase (EC 1.3.98.3, 1.3.99.22), encoded by ECDH1ME8569_3738.
- L-Glutamate + 2-Oxo-3-hydroxy-4-phosphobutanoate <-> 2-Oxoglutarate + O-Phospho-4-hydroxy-L-threonine in the cytosol. O-Phospho-4-hydroxy-L-threonine:2-oxoglutarate aminotransferase (EC 2.6.1.52), encoded by ECDH1ME8569_0858.
- Isochorismate + H+ + 2-Oxoglutarate -> CO2 + 2-succinyl-5-enolpyruvyl-6-hydroxy-3-cyclohexene-1-carboxylate in the cytosol. 2-succinyl-5-enolpyruvyl-6-hydroxy-3-cyclohexene-1-carboxylate synthase (EC 2.2.1.9), encoded by ECDH1ME8569_2201.
- 2-succinyl-5-enolpyruvyl-6-hydroxy-3-cyclohexene-1-carboxylate -> Pyruvate + 2-Succinyl-6-hydroxy-2,4-cyclohexadiene-1-carboxylate in the cytosol. 2-succinyl-6-hydroxy-2,4-cyclohexadiene 1-carboxylate synthase (EC 4.2.99.20), encoded by ECDH1ME8569_2200.
- 2-Succinyl-6-hydroxy-2,4-cyclohexadiene-1-carboxylate -> o-Succinylbenzoate + H2O in the cytosol. O-succinylbenzoate-CoA synthase (EC 4.2.1.113), encoded by ECDH1ME8569_2198.
- CoA + o-Succinylbenzoate + ATP -> O-Succinylbenzoyl-CoA + Diphosphate + AMP in the cytosol. o-succinylbenzoate-CoA ligase (EC 6.2.1.26), encoded by ECDH1ME8569_2197.
- O-Succinylbenzoyl-CoA + H+ -> H2O + 1,4-dihydroxy-2-napthoyl-CoA in the cytosol. 1,4-dihydroxy-2-napthoyl-CoA synthase, encoded by ECDH1ME8569_2199.
- H2O + 1,4-dihydroxy-2-napthoyl-CoA -> 1,4-Dihydroxy-2-naphthoate + CoA + H+ in the cytosol. 1,4-dihydroxy-2-napthoyl-CoA thioesterase, encoded by ECDH1ME8569_0696.
- O-Succinylbenzoyl-CoA -> 1,4-Dihydroxy-2-naphthoate + CoA in the cytosol. naphthoate synthase (EC 4.1.3.36), encoded by EcDH1_1395.
- O-Phospho-4-hydroxy-L-threonine + H2O -> 4-Hydroxy-L-threonine + Phosphate in the cytosol. 4-Hydroxy-L-threonine synthase (EC 4.2.3, 4.2.3.1), encoded by ECDH1ME8569_0004.
- 4-Hydroxy-L-threonine + ATP -> H+ + ADP + O-Phospho-4-hydroxy-L-threonine in the cytosol. 4-Hydroxy-L-threonine kinase (EC 2.7.1), encoded by EcDH1_3593.
- NAD+ + H2O + 5-amino-1-(5-phospho-D-ribosyl)imidazole -> 4-Amino-2-methyl-5-phosphomethylpyrimidine + 3 H+ + NADH + 2 Formate in the cytosol. 4-amino-2-methyl-5-phosphomethylpyrimidine synthetase, encoded by ECDH1ME8569_3854.
- 4-Amino-2-methyl-5-phosphomethylpyrimidine + ATP -> 2-Methyl-4-amino-5-hydroxymethylpyrimidine diphosphate + ADP in the cytosol. phosphomethylpyrimidine kinase (EC 2.7.4.7), encoded by ECDH1ME8569_2037.
- 2-Methyl-4-amino-5-hydroxymethylpyrimidine diphosphate + H2O -> 4-Amino-2-methyl-5-phosphomethylpyrimidine + H+ + Phosphate in the cytosol. 2-Methyl-4-amino-5-hydroxymethylpyrimidine diphosphatase, encoded by ECDH1ME8569_0431 or ECDH1ME8569_1069.
- L-Aspartate + H+ -> CO2 + beta-Alanine in the cytosol. aspartate 1-decarboxylase (EC 4.1.1.11, 4.1.1.15), encoded by ECDH1ME8569_0125.
- (R)-Pantoate + ATP + beta-Alanine -> Diphosphate + H+ + (R)-Pantothenate + AMP in the cytosol. pantothenate synthase (EC 6.3.2.1), encoded by ECDH1ME8569_0127.
- ATP + (R)-Pantothenate -> H+ + ADP + D-4'-Phosphopantothenate in the cytosol. pantothenate kinase (EC 2.7.1.33), encoded by ECDH1ME8569_3838.
- L-Cysteine + D-4'-Phosphopantothenate + CTP -> N-((R)-4-Phosphopantothenoyl)-L-cysteine + CMP + H+ + Diphosphate in the cytosol. phosphopantothenate-cysteine ligase (EC 6.3.2.5), encoded by ECDH1ME8569_3524.
- H+ + N-((R)-4-Phosphopantothenoyl)-L-cysteine -> CO2 + Pantetheine 4'-phosphate in the cytosol. phosphopantothenoylcysteine decarboxylase (EC 4.1.1.36), encoded by ECDH1ME8569_3524.
- H+ + Pantetheine 4'-phosphate + ATP -> Dephospho-CoA + Diphosphate in the cytosol. pantetheine-phosphate adenylyltransferase (EC 2.7.7.3), encoded by ECDH1ME8569_3519.
- Dephospho-CoA + ATP -> CoA + ADP + H+ in the cytosol. dephospho-CoA kinase (EC 2.7.1.24), encoded by ECDH1ME8569_0099.
- Dephospho-CoA + ATP -> 2'-(5''-triphosphoribosyl)-3'-dephospho-CoA + Adenine in the cytosol. triphosphoribosyl-dephospho-CoA synthase (EC 2.4.2.52), encoded by ECDH1ME8569_0583.
- L-Aspartate + Ubiquinone-8 -> Iminoaspartate + H+ + Ubiquinol-8 in the cytosol. L-aspartate oxidase, encoded by ECDH1ME8569_2501.
- Iminoaspartate + Dihydroxyacetone phosphate -> Quinolinate + Phosphate + 2 H2O in the cytosol. quinolinate synthase (EC 2.5.1.72), encoded by ECDH1ME8569_0703.
- 5-Phospho-alpha-D-ribose 1-diphosphate + Quinolinate + 2 H+ -> Diphosphate + Nicotinate D-ribonucleotide + CO2 in the cytosol. nicotinate-nucleotide diphosphorylase (carboxylating) (EC 2.4.2.19), encoded by ECDH1ME8569_0103.
- Nicotinate D-ribonucleotide + 5,6-Dimethylbenzimidazole -> H+ + N1-(5-Phospho-alpha-D-ribosyl)-5,6-dimethylbenzimidazole + Nicotinate in the cytosol. Nicotinate-nucleotide dimethylbenzimidazole phosphoribosyltransferase (EC 2.4.2.21), encoded by ECDH1ME8569_1927.
- N1-(5-Phospho-alpha-D-ribosyl)-5,6-dimethylbenzimidazole + H2O -> N1-(alpha-D-ribosyl)-5,6-dimethylbenzimidazole + Phosphate in the cytosol. alpha-ribazole 5-phosphate phosphatase (EC 3.1.3.73), encoded by ECDH1ME8569_0607.
- Adenosine-GDP-cobinamide + N1-(alpha-D-ribosyl)-5,6-dimethylbenzimidazole -> H+ + GMP + Adenosylcobalamin in the cytosol. Adenosylcobalamin 5'-phosphate synthase (EC 2.7.8.26), encoded by ECDH1ME8569_1928.
- Cob(I)alamin + H+ + ATP <-> Adenosylcobalamin + Inorganic triphosphate in the cytosol. cob(I)alamin adenosyltransferase (EC 2.5.1.17), encoded by ECDH1ME8569_1209.
- Cobinamide + H+ + ATP <-> Adenosyl cobinamide + Inorganic triphosphate in the cytosol. Cobinamide adenyltransferase (EC 2.5.1.17), encoded by ECDH1ME8569_1209.
- Adenosyl cobinamide + ATP -> Adenosyl cobinamide phosphate + ADP + H+ in the cytosol. Adenosyl cobinamide kinase (EC 2.7.1.156), encoded by ECDH1ME8569_1929.
- H+ + GTP + Adenosyl cobinamide phosphate -> Adenosine-GDP-cobinamide + Diphosphate in the cytosol. Adenosyl cobinamide phosphate guanyltransferase (EC 2.7.7.62), encoded by ECDH1ME8569_1929.
- Adenosine-GDP-cobinamide + N1-(5-Phospho-alpha-D-ribosyl)-5,6-dimethylbenzimidazole -> H+ + GMP + Adenosylcobalamin-phosphate in the cytosol. Adenosylcobalamin phosphate synthase, encoded by EcDH1_1664.
- H2O [periplasm] + Adenosylcobalamin-phosphate [cytosol] -> Phosphate [periplasm] + Adenosylcobalamin [cytosol]. Adenosylcobalamin phosphate phosphatase, encoded by EcDH1_2988.
- 5-Phospho-alpha-D-ribose 1-diphosphate + ATP + H2O + Nicotinate -> Diphosphate + Nicotinate D-ribonucleotide + ADP + Phosphate in the cytosol. nicotinic acid mononucleotide pyrophosphorylase (EC 6.3.4.21), encoded by ECDH1ME8569_0882.
- Menaquinone 8 + L-Aspartate -> H+ + Menaquinol 8 + Iminoaspartate in the cytosol. L-aspartate oxidase, encoded by ECDH1ME8569_2501.
- L-Aspartate + Fumarate -> Succinate + H+ + Iminoaspartate in the cytosol. L-aspartate oxidase (EC 1.5.99), encoded by ECDH1ME8569_2501.
- L-Aspartate + O2 -> Iminoaspartate + H+ + Hydrogen peroxide in the cytosol. L-aspartate oxidase (EC 1.4.3.16), encoded by ECDH1ME8569_2501.
- d-biotin d-sulfoxide + H+ + NADH -> Biotin + NAD+ + H2O in the cytosol. Biotin sulfoxide reductase, encoded by ECDH1ME8569_3430.
- d-biotin d-sulfoxide + NADPH + H+ -> Biotin + NADP+ + H2O in the cytosol. Biotin sulfoxide reductase (EC 1.-.-.-), encoded by ECDH1ME8569_3430.
- chorismate -> Pyruvate + 4-Hydroxybenzoate in the cytosol. Chorismate pyruvate lyase (EC 4.1.3.40), encoded by ECDH1ME8569_3896.
- GTP + H2O -> cyclic pyranopterin monophosphate + Diphosphate in the cytosol. cyclic pyranopterin monophosphate synthase (EC 4.1.99.18), encoded by ECDH1ME8569_0734 and ECDH1ME8569_0736.
- D-Ribulose 5-phosphate -> 3,4-dihydroxy-2-butanone 4-phosphate + H+ + Formate in the cytosol. 3,4-Dihydroxy-2-butanone-4-phosphate synthase (EC 4.1.99.12), encoded by ECDH1ME8569_2938.
- 3,4-dihydroxy-2-butanone 4-phosphate + 4-(1-D-Ribitylamino)-5-aminouracil -> 6,7-Dimethyl-8-(1-D-ribityl)lumazine + 2 H2O + Phosphate in the cytosol. riboflavin synthase (EC 2.5.1.78, 2.5.1.9), encoded by ECDH1ME8569_1607.
- 2 6,7-Dimethyl-8-(1-D-ribityl)lumazine -> 4-(1-D-Ribitylamino)-5-aminouracil + Riboflavin in the cytosol. riboflavin synthase (EC 2.5.1.9), encoded by ECDH1ME8569_0400.
- NADPH + H+ + Riboflavin -> NADP+ + Reduced riboflavin in the cytosol. flavin reductase (EC 1.5.1.30, 1.5.1.41), encoded by ECDH1ME8569_3721 or (ECDH1ME8569_2673 and ECDH1ME8569_2674).
- H+ + Riboflavin + NADH -> NAD+ + Reduced riboflavin in the cytosol. flavin reductase (NAD) (EC 1.5.1.36, 1.5.1.41), encoded by ECDH1ME8569_3721.
- Riboflavin + ATP -> ADP + H+ + FMN in the cytosol. riboflavin kinase (EC 2.7.1.26), encoded by ECDH1ME8569_0022.
- H+ + ATP + FMN -> Diphosphate + FAD in the cytosol. FMN adenylyltransferase (EC 2.7.7.2), encoded by ECDH1ME8569_0022.
- H+ + FMN + NADH -> NAD+ + Reduced FMN in the cytosol. FMN reductase (EC 1.5.1.-, 1.5.1.36, 1.5.1.39), encoded by ECDH1ME8569_0888 or ECDH1ME8569_3721.
- NADPH + H+ + FMN -> NADP+ + Reduced FMN in the cytosol. FMN reductase (EC 1.5.1.-, 1.5.1.38, 1.5.1.39), encoded by ECDH1ME8569_3721 or ECDH1ME8569_0888 or (ECDH1ME8569_2673 and ECDH1ME8569_2674).
- H2O + 2,3-dihydroxybenzoylserine -> L-Serine + 2,3-Dihydroxybenzoate in the cytosol. 2,3-dihydroxybenzoylserine hydrolase, no gene assigned.
- NAD+ + 2,3-Dihydro-2,3-dihydroxybenzoate <-> 2,3-Dihydroxybenzoate + H+ + NADH in the cytosol. 2,3-dihydro-2,3-dihydroxybenzoate dehydrogenase (EC 1.3.1.28), encoded by ECDH1ME8569_0566.
- 2,3-Dihydroxybenzoate + H+ + ATP -> Diphosphate + (2,3-Dihydroxybenzoyl)adenylate in the cytosol. 2,3-dihydroxybenzoate adenylate synthase (EC 2.7.7.58), encoded by ECDH1ME8569_0564.
- 3 L-seryl-AMP + 3 (2,3-Dihydroxybenzoyl)adenylate -> Enterochelin + 9 H+ + 6 AMP in the cytosol. enterochelin synthase, encoded by ECDH1ME8569_0552.
- L-Serine + H+ + ATP <-> Diphosphate + L-seryl-AMP in the cytosol. (L-seryl)adenylate synthase, encoded by ECDH1ME8569_0556.
- 1-deoxy-D-xylulose + ATP -> ADP + H+ + 1-deoxy-D-xylulose 5-phosphate in the cytosol. 1-Deoxy-D-xylulose kinase (EC 2.7.1), encoded by ECDH1ME8569_3445.
- NAD+ + D-Erythrose 4-phosphate + H2O <-> 4-Phospho-D-erythronate + 2 H+ + NADH in the cytosol. Erythrose 4-phosphate dehydrogenase (EC 1.2.1.72), encoded by ECDH1ME8569_2828 or ECDH1ME8569_1723.
- 4-Phospho-D-erythronate + NAD+ <-> H+ + 2-Oxo-3-hydroxy-4-phosphobutanoate + NADH in the cytosol. Erythronate 4-phosphate (4per) dehydrogenase (EC 1.1.1.290), encoded by ECDH1ME8569_2258.
- FAD + H+ + NADH -> NAD+ + FADH2 in the cytosol. FAD reductase (EC 1.5.1.36, 1.5.1.37, 1.5.1.45), encoded by ECDH1ME8569_3721.
- FAD + H+ + NADPH -> NADP+ + FADH2 in the cytosol. FAD reductase (EC 1.5.1.30, 1.5.1.45), encoded by ECDH1ME8569_2673 and ECDH1ME8569_2674.
- GDP + ATP -> H+ + Guanosine 3',5'-bis(diphosphate) + AMP in the cytosol. GDP diphosphokinase (EC 2.7.6.5), encoded by ECDH1ME8569_2694 or ECDH1ME8569_3535.
- Guanosine 3',5'-bis(diphosphate) + H2O -> GDP + Diphosphate in the cytosol. guanosine-3',5'-bis(diphosphate) 3'-diphosphatase (EC 3.1.7.2), encoded by ECDH1ME8569_3535.
- Reduced glutathione + H2O -> Cys-Gly + L-Glutamate in the periplasm. glutathione hydralase (periplasmic) (EC 3.4.19, 3.4.19.13), encoded by ECDH1ME8569_3324.
- GTP + H2O -> H+ + 2-Amino-4-hydroxy-6-(erythro-1,2,3-trihydroxypropyl)dihydropteridine triphosphate + Formate in the cytosol. GTP cyclohydrolase I (EC 3.5.4.16), encoded by ECDH1ME8569_2089.
- 2-Amino-4-hydroxy-6-(erythro-1,2,3-trihydroxypropyl)dihydropteridine triphosphate + H2O -> H+ + Acetaldehyde + 6-carboxy-5,6,7,8-tetrahydropterin + Inorganic triphosphate in the cytosol. 6-carboxy-5,6,7,8-tetrahydropterin synthase (EC 4.1.2.50), encoded by ECDH1ME8569_2675.
- H+ + 6-carboxy-5,6,7,8-tetrahydropterin -> Ammonium + 7-deaza-7-carboxyguanine in the cytosol. 7-deaza-7-carboxyguanine synthase (EC 4.3.99.3), no gene assigned.
- ATP + Ammonium + 7-deaza-7-carboxyguanine -> H+ + ADP + Phosphate + 7-cyano-7-carbaguanine + H2O in the cytosol. 7-cyano-7-carbaguanine synthase (EC 6.3.4.20), encoded by ECDH1ME8569_0429.
- 2 NADPH + 3 H+ + 7-cyano-7-carbaguanine -> 2 NADP+ + 7-aminomethyl-7-deazaguanine in the cytosol. 7-cyano-7-deazaguanine reductase (EC 1.7.1.13), encoded by ECDH1ME8569_2704.
- 2-Amino-4-hydroxy-6-(erythro-1,2,3-trihydroxypropyl)dihydropteridine triphosphate <-> dihydromonapterin-triphosphate in the cytosol. dihydroneopterin triphosphate 2'-epimerase (EC 5.1.99.), encoded by ECDH1ME8569_2241.
- 2-Amino-4-hydroxy-6-(erythro-1,2,3-trihydroxypropyl)dihydropteridine triphosphate + H2O -> Diphosphate + Dihydroneopterin monophosphate + H+ in the cytosol. Dihydroneopterin triphosphate pyrophosphatase (EC 3.6.1.67), encoded by ECDH1ME8569_0096 or ECDH1ME8569_1811.
- Dihydroneopterin monophosphate + H2O -> Dihydroneopterin + Phosphate in the cytosol. Dihydroneopterin monophosphate dephosphorylase (EC 3.6.1, 3.6.1.-), no gene assigned.
- Dihydroneopterin <-> 6-hydroxymethyl dihydropterin + Glycolaldehyde in the cytosol. dihydroneopterin aldolase reversible (EC 4.1.2.25), encoded by ECDH1ME8569_2955.
- 6-hydroxymethyl dihydropterin + ATP -> 6-hydroxymethyl-dihydropterin pyrophosphate + H+ + AMP in the cytosol. 6-hydroxymethyl-dihydropterin pyrophosphokinase (EC 2.7.6.3), encoded by ECDH1ME8569_0136.
- Dihydroneopterin <-> Dihydromonapterin in the cytosol. Dihydroneopterin epimerase, encoded by ECDH1ME8569_2955.
- NADPH + H+ + Dihydromonapterin -> Tetrahydromonapterin + NADP+ in the cytosol. Dihydromonapterin reductase, encoded by ECDH1ME8569_1549.
- GTP + 3 H2O -> Diphosphate + 2 H+ + 2,5-Diamino-6-(ribosylamino)-4-(3H)-pyrimidinone 5'-phosphate + Formate in the cytosol. GTP cyclohydrolase II (25drapp) (EC 3.5.4.25), encoded by ECDH1ME8569_1218.
- H+ + H2O + 2,5-Diamino-6-(ribosylamino)-4-(3H)-pyrimidinone 5'-phosphate -> 5-Amino-6-(5'-phosphoribosylamino)uracil + Ammonium in the cytosol. diaminohydroxyphosphoribosylaminopryrimidine deaminase (25drapp) (EC 3.5.4.26), encoded by ECDH1ME8569_0399.
- NADPH + 5-Amino-6-(5'-phosphoribosylamino)uracil + H+ -> NADP+ + 5-Amino-6-(5'-phosphoribitylamino)uracil in the cytosol. 5-amino-6-(5-phosphoribosylamino)uracil reductase (EC 1.1.1.193), encoded by ECDH1ME8569_0399.
- 5-Amino-6-(5'-phosphoribitylamino)uracil + H2O -> 4-(1-D-Ribitylamino)-5-aminouracil + Phosphate in the cytosol. pyrimidine phosphatase (EC 3.1.3.-, 3.1.3.104), no gene assigned.
- GTP + ATP -> AMP + Guanosine 3'-diphosphate 5'-triphosphate + H+ in the cytosol. GTP diphosphokinase (EC 2.7.6.5), encoded by ECDH1ME8569_2694.
- Guanosine 3'-diphosphate 5'-triphosphate + H2O -> Diphosphate + GTP in the cytosol. guanosine 3'-diphosphate 5'-triphosphate 3'-diphosphatase (EC 3.1.7.2), encoded by ECDH1ME8569_3535.
- Guanosine 3'-diphosphate 5'-triphosphate + H2O -> H+ + Guanosine 3',5'-bis(diphosphate) + Phosphate in the cytosol. guanosine-5'-triphosphate,3'-diphosphate diphosphatase (EC 3.6.1.11, 3.6.1.40), encoded by ECDH1ME8569_3660.
- 4-Methyl-5-(2-hydroxyethyl)-thiazole + ATP -> 4-Methyl-5-(2-phosphoethyl)-thiazole + H+ + ADP in the cytosol. hydroxyethylthiazole kinase (EC 2.7.1.50), encoded by ECDH1ME8569_2038.
- 4-Amino-5-hydroxymethyl-2-methylpyrimidine + ATP -> 4-Amino-2-methyl-5-phosphomethylpyrimidine + H+ + ADP in the cytosol. hydroxymethylpyrimidine kinase (ATP) (EC 2.7.1.49), encoded by ECDH1ME8569_2037 or ECDH1ME8569_2352.
- chorismate <-> Isochorismate in the cytosol. isochorismate synthase (EC 5.4.4.2), encoded by ECDH1ME8569_2202.
- Isochorismate + H2O -> Pyruvate + 2,3-Dihydro-2,3-dihydroxybenzoate in the cytosol. isochorismatase (EC 3.3.2.1), encoded by ECDH1ME8569_0565.
- chorismate -> Isochorismate in the cytosol. Isochorismate Synthase, encoded by ECDH1ME8569_0563.
- Lipoate + ATP -> Diphosphate + lipoyl-AMP in the cytosol. Lipoate-ATP adenylate transferase (EC 2.7.7.63, 6.3.1.20), encoded by ECDH1ME8569_4242.
- lipoyl-AMP -> lipoate (protein bound) + AMP in the cytosol. Lipoyl-adenylate protein ligase, encoded by ECDH1ME8569_4242.
- H+ + Octanoyl-ACP (n-C8:0ACP) -> octanoate (protein bound) + acyl carrier protein in the cytosol. Lipoyl(octanoyl) transferase, encoded by ECDH1ME8569_0599.
- Malonyl-CoA + S-Adenosyl-L-methionine -> malonyl-CoA methyl ester + S-Adenosyl-L-homocysteine in the cytosol. Malonyl-CoA methyltransferase, encoded by ECDH1ME8569_0730.
- malonyl-CoA methyl ester + H+ + Malonyl-[acyl-carrier protein] -> CO2 + 3-Oxo-glutaryl-[acyl-carrier protein] methyl ester + CoA in the cytosol. 3-Oxo-glutaryl-[ACP] methyl ester synthase, encoded by ECDH1ME8569_1026.
- NADPH + 3-Oxo-glutaryl-[acyl-carrier protein] methyl ester + H+ -> 3-Hydroxyglutaryl-[acyl-carrier protein] methyl ester + NADP+ in the cytosol. 3-Oxo-glutaryl-[ACP] methyl ester reductase, encoded by ECDH1ME8569_1028.
- 3-Hydroxyglutaryl-[acyl-carrier protein] methyl ester -> H2O + Enoylglutaryl-[acyl-carrier protein] methyl ester in the cytosol. 3-Oxo-glutaryl-[ACP] methyl ester dehydratase (EC 4.2.1.59), encoded by ECDH1ME8569_0173.
- NADPH + H+ + Enoylglutaryl-[acyl-carrier protein] methyl ester -> Glutaryl-[acyl-carrier protein] methyl ester + NADP+ in the cytosol. Enoylglutaryl-[ACP] methyl ester reductase (EC 1.3.1.10), encoded by ECDH1ME8569_1230.
- Glutaryl-[acyl-carrier protein] methyl ester + Malonyl-[acyl-carrier protein] + H+ -> CO2 + 3-Oxo-pimeloyl-[acyl-carrier protein] methyl ester + acyl carrier protein in the cytosol. 3-Oxo-pimeloyl-[ACP] methyl ester synthase, encoded by ECDH1ME8569_2261.
- NADPH + 3-Oxo-pimeloyl-[acyl-carrier protein] methyl ester + H+ -> NADP+ + 3-Hydroxypimeloyl-[acyl-carrier protein] methyl ester in the cytosol. 3-Oxo-pimeloyl-[ACP] methyl ester reductase, encoded by ECDH1ME8569_1028.
- 3-Hydroxypimeloyl-[acyl-carrier protein] methyl ester -> Enoylpimeloyl-[acyl-carrier protein] methyl ester + H2O in the cytosol. 3-Oxo-pimeloyl-[ACP] methyl ester dehydratase (EC 4.2.1.59), encoded by ECDH1ME8569_0173.
- NADPH + H+ + Enoylpimeloyl-[acyl-carrier protein] methyl ester -> NADP+ + Pimeloyl-[acyl-carrier protein] methyl ester in the cytosol. Enoylpimeloyl-[ACP] methyl ester reductase (EC 1.3.1.10), encoded by ECDH1ME8569_1230.
- Pimeloyl-[acyl-carrier protein] methyl ester + H2O -> Pimeloyl-[acyl-carrier protein] + Methanol in the cytosol. Pimeloyl-[ACP] methyl ester esterase (EC 3.1.1.85), encoded by ECDH1ME8569_3291.
- 5,10-Methylenetetrahydrofolate + 3-Methyl-2-oxobutanoate + H2O -> 2-Dehydropantoate + 5,6,7,8-Tetrahydrofolate in the cytosol. 3-methyl-2-oxobutanoate hydroxymethyltransferase (EC 2.1.2.11), encoded by ECDH1ME8569_0128.
- NADPH + H+ + 2-Dehydropantoate -> (R)-Pantoate + NADP+ in the cytosol. 2-dehydropantoate 2-reductase (EC 1.1.1.169), encoded by ECDH1ME8569_0410 or ECDH1ME8569_3655.
- NAD+ + H2O -> NMN + 2 H+ + AMP in the cytosol. NAD diphosphatase (EC 3.6.1.22, 3.6.1.9), encoded by ECDH1ME8569_3856 or ECDH1ME8569_2345.
- H+ + NMN + ATP -> NAD+ + Diphosphate in the cytosol. nicotinamide-nucleotide adenylyltransferase (EC 2.7.7.1, 2.7.7.18), encoded by ECDH1ME8569_4246 or ECDH1ME8569_0608.
- NMN + H2O -> Nicotinate D-ribonucleotide + Ammonium in the cytosol. nicotinamide-nucleotide amidase (EC 3.5.1.42), no gene assigned.
- NMN + H2O -> Nicotinamide + alpha-D-Ribose 5-phosphate + H+ in the cytosol. NMN nucleosidase (EC 3.2.2.14), no gene assigned.
- Nicotinamide + H2O -> Nicotinate + Ammonium in the cytosol. nicotinamidase (EC 3.5.1.19), encoded by ECDH1ME8569_1712.
- NAD+ + ATP -> NADP+ + ADP + H+ in the cytosol. NAD kinase (EC 2.7.1.23), encoded by ECDH1ME8569_2535.
- NAD+ + H2O -> Nicotinamide + ADPribose + H+ in the cytosol. NAD nucleosidase (EC 3.2.2.5, 3.2.2.6, 3.5.1.-), no gene assigned.
- NADP+ + H2O -> NAD+ + Phosphate in the cytosol. NADP phosphatase (EC 3.1.3.-, 3.1.3.1, 3.1.3.2), no gene assigned.
- Deamino-NAD+ + ATP + Ammonium -> NAD+ + Diphosphate + H+ + AMP in the cytosol. NAD synthase (nh3) (EC 6.3.1.5, 6.3.5.1), encoded by ECDH1ME8569_1684.
- octanoate (n-C8:0) + H+ + ATP -> Diphosphate + AMP + octanoate (protein bound) in the cytosol. Octanoate non-lipoylated apo domain ligase, encoded by ECDH1ME8569_4242.
- Thiamin + ATP -> ADP + H+ + Thiamin monophosphate in the cytosol. thiamine kinase (EC 2.7.1.89), encoded by ECDH1ME8569_1041.
- NADPH + S-Adenosyl-L-methionine + L-Tyrosine -> 5'-Deoxyadenosine + p-Cresol + NADP+ + dehydroglycine + H+ + L-Methionine in the cytosol. tyrosine lyase (EC 4.1.99.19), encoded by ECDH1ME8569_3850.
- NMN + H2O -> Phosphate + N-Ribosylnicotinamide in the extracellular space. nmn hydrolysis (EC 3.1.3.-, 3.1.3.5), encoded by EcDH1_0923.
- N-Ribosylnicotinamide + ATP -> ADP + H+ + NMN in the cytosol. ribosylnicotinamide kinase (EC 2.7.1.22), encoded by EcDH1_3608.